One subsystem of Core_model_1_0_0_alpha (Subasree514/Flux_Simulations), a genome-scale metabolic model of an organism or community that the file does not name: 8 reactions.

reaction | equation | compartment | EC | gene rule | PMID
BRANCHED-CHAINAMINOTRANSFERVAL-RXN:Branched-chain amino acid aminotransferase | L-Valine + 2-KETOGLUTARATE ⇌ 2-KETO-ISOVALERATE + L-Glutamate | mitochondrion | 2.6.1.42 | - | -
1.2.1.25-RXN | CO-A + NAD + 2-KETO-ISOVALERATE → ISOBUTYRYL-COA + CARBON-DIOXIDE + NADH | mitochondrion | - | - | -
MEPROPCOA-FAD-RXN:2-methylacyl-CoA dehydrogenase | ISOBUTYRYL-COA [mitochondrion] + UBIQUINONE [mitochondrion innermembrane interacting with cristal space] → UBIQUINOL [mitochondrion innermembrane interacting with cristal space] + METHACRYL-COA [mitochondrion] | several | 1.3.99.12 | - | -
METHYLACYLYLCOA-HYDROXY-RXN:Enoyl-CoA hydratase | METHACRYL-COA + H2O → (S)-3-hydroxy-isobutanoyl-CoA | mitochondrion | 4.2.1.17 | - | -
3-HYDROXYISOBUTYRYL-COA-HYDROLASE-RXN:NIL | (S)-3-hydroxy-isobutanoyl-CoA + H2O → H+ + (S)-3-hydroxy-isobutanoate + CO-A | mitochondrion | 3.1.2.4 | - | -
RXN-11213 | CO-A + NAD + CH3-MALONATE-S-ALD + H2O → H+ + PROPIONYL-COA + H2CO3 + NADH | mitochondrion | - | - | -
3-HYDROXYISOBUTYRATE-DEHYDROGENASE-RXN:NIL | (S)-3-hydroxy-isobutanoate + NAD → H+ + CH3-MALONATE-S-ALD + NADH | mitochondrion | 1.1.1.31 | - | -
BRANCHED-CHAINAMINOTRANSFERVAL-RXN:Branched-chain amino acid aminotransferase | L-Valine + 2-KETOGLUTARATE ⇌ 2-KETO-ISOVALERATE + L-Glutamate | plastid | 2.6.1.42 | - | -

Subsystem: L-valine degradation I